# Biosynthesis of unsaturated fatty acids - Alteromonas mediterranea U7
KEGG pathway amae01040
Organism: Alteromonas mediterranea U7 (Prokaryotes > Bacteria > other Gammaproteobacteria > Alteromonas)
Derived from the reference map by orthology, which does not show that the pathway is active here.
Class: Metabolism > Lipid metabolism

Reactions
Palmitoyl-CoA => Hexadecanoic acid. Palmitoyl-CoA + H2O <=> CoA + Hexadecanoic acid (R01274, EC 3.1.2.2, 3.1.2.20, 3.1.2.-). Catalysed by acyl-CoA thioesterase I: I876_06815; acyl-CoA thioesterase II: I876_10120.
Stearoyl-CoA => Oleoyl-CoA. Stearoyl-CoA + 2 Ferrocytochrome b5 + Oxygen + 2 H+ <=> Oleoyl-CoA + 2 Ferricytochrome b5 + 2 H2O (R02222, EC 1.14.19.1). Catalysed by stearoyl-CoA desaturase (Delta-9 desaturase): I876_16260.
Links Stearoyl-CoA and Oleoyl-CoA. Stearoyl-CoA + NADPH + H+ + Oxygen <=> Oleoyl-CoA + NADP+ + 2 H2O (R12048, EC 1.14.19.-). Catalysed by NADPH-dependent stearoyl-CoA 9-desaturase: I876_05885; stearoyl-CoA 9-desaturase NADPH oxidoreductase: I876_05890.
Palmitoyl-CoA => Palmitoleoyl-CoA. Palmitoyl-CoA + 2 Ferrocytochrome b5 + Oxygen + 2 H+ <=> Palmitoleoyl-CoA + 2 Ferricytochrome b5 + 2 H2O (R12173, EC 1.14.19.1). Catalysed by stearoyl-CoA desaturase (Delta-9 desaturase): I876_16260.

Compounds on the reference map, across all species
Palmitoyl-CoA; Arachidonate; Hexadecanoic acid; Stearoyl-CoA; Oleoyl-CoA; (9Z)-Octadecenoic acid; Oleoyl-[acyl-carrier protein]; Octadecanoic acid; Linoleate; Eicosanoyl-CoA; Linoleoyl-CoA; Arachidonyl-CoA; gamma-Linolenoyl-CoA; Dihomo-gamma-linolenate; 8,11,14-Eicosatrienoyl-CoA; Octadecanoyl-[acyl-carrier protein]; Hexadecanoyl-[acp]; Icosanoic acid; (6Z,9Z,12Z)-Octadecatrienoic acid; (9Z,12Z,15Z)-Octadecatrienoic acid; (5Z,8Z,11Z,14Z,17Z)-Icosapentaenoic acid; (4Z,7Z,10Z,13Z,16Z,19Z)-Docosahexaenoic acid; Docosanoic acid; Erucic acid; Tetracosanoic acid; (15Z)-Tetracosenoic acid; Linoleoyl-[acyl-carrier protein]; alpha-Linolenoyl-ACP; (9Z,12Z,15Z)-Octadecatrienoyl-CoA; (6Z,9Z,12Z,15Z)-Octadecatetraenoyl-CoA; (8Z,11Z,14Z,17Z)-Icosatetraenoyl-CoA; (5Z,8Z,11Z,14Z,17Z)-Icosapentaenoyl-CoA; (7Z,10Z,13Z,16Z,19Z)-Docosapentaenoyl-CoA; (9Z,12Z,15Z,18Z,21Z)-Tetracosapentaenoyl-CoA; (6Z,9Z,12Z,15Z,18Z,21Z)-Tetracosahexaenoyl-CoA; (4Z,7Z,10Z,13Z,16Z,19Z)-Docosahexaenoyl-CoA; (7Z,10Z,13Z,16Z)-Docosatetraenoyl-CoA; (9Z,12Z,15Z,18Z)-Tetracosatetraenoyl-CoA; (6Z,9Z,12Z,15Z,18Z)-Tetracosapentaenoyl-CoA; (4Z,7Z,10Z,13Z,16Z)-Docosapentaenoyl-CoA; (11Z,14Z,17Z)-Icosatrienoyl-CoA; (11Z,14Z)-Icosadienoyl-CoA; (7Z,10Z,13Z,16Z,19Z)-Docosapentaenoic acid; Icosatrienoic acid; Icosadienoic acid; Icosenoic acid; Adrenic acid; Docosanoyl-CoA; Tetracosanoyl-CoA; Icosenoyl-CoA; Docosenoyl-CoA; Tetracosenoyl-CoA; (13Z,16Z)-Docosadienoic acid; (13Z,16Z)-Docosadienoyl-CoA; Ximenoyl-CoA; Palmitoleoyl-CoA; Cerotoyl-CoA; Montanoyl-CoA; (6Z,9Z)-Octadecadienoyl-CoA; (8Z,11Z)-Icosadienoyl-CoA; (5Z,8Z,11Z)-Icosatrienoyl-CoA; (7Z,10Z,13Z)-Docosatrienoyl-CoA; Sapienoyl-CoA; cis-Vaccenoyl-CoA; Paullinoyl-CoA; (11Z,14Z,17Z,20Z,23Z)-Hexacosapentaenoyl-CoA; (13Z,16Z,19Z,22Z,25Z)-Octacosapentaenoyl-CoA; (8Z,11Z,14Z,17Z,20Z,23Z)-Hexacosahexaenoyl-CoA; (10Z,13Z,16Z,19Z,22Z,25Z)-Octacosahexaenoyl-CoA; (11Z,14Z,17Z,20Z)-Hexacosatetraenoyl-CoA; (13Z,16Z,19Z,22Z)-Octacosatetraenoyl-CoA; (8Z,11Z,14Z,17Z,20Z)-Hexacosapentaenoyl-CoA; (10Z,13Z,16Z,19Z,22Z)-Octacosapentaenoyl-CoA; (6Z,9Z)-Hexadecadienoyl-CoA
